One subsystem of Pseudomonas_E_sp__S3_bc03__testmultiplegenomes_RAST_fbamodel_SEED_model (TheMEMOLab/SalmonMicrobialGenomeAtlas_SMGA), a genome-scale metabolic model of an organism or community that the file does not name: 14 reactions and 14 genes.
The model file names no subsystems; reactions are grouped by the subsystem or pathway that their identifiers have in BiGG, VMH, KEGG or MetaCyc, so a group may be only a fragment of its pathway.

reaction | equation | compartment | EC | gene rule | PMID
(S)-3-Hydroxyhexadecanoyl-CoA hydro-lyase | (S)-3-Hydroxyhexadecanoyl-CoA <=> H2O + (2E)-Hexadecenoyl-CoA | cytosol_0 | 4.2.1.17, 4.2.1.74 | (Pseudomonas_E_sp._S3_bc03__testmultiplegenomes.RAST.CDS.873 or Pseudomonas_E_sp._S3_bc03__testmultiplegenomes.RAST.CDS.874 or Pseudomonas_E_sp._S3_bc03__testmultiplegenomes.RAST.CDS.4870 or Pseudomonas_E_sp._S3_bc03__testmultiplegenomes.RAST.CDS.250 or Pseudomonas_E_sp._S3_bc03__testmultiplegenomes.RAST.CDS.4144 or Pseudomonas_E_sp._S3_bc03__testmultiplegenomes.RAST.CDS.2432) or Pseudomonas_E_sp._S3_bc03__testmultiplegenomes.RAST.CDS.5969 | -
(S)-Hydroxyhexanoyl-CoA:NAD+ oxidoreductase | NAD + (S)-Hydroxyhexanoyl-CoA <=> NADH + H+ + 3-Oxohexanoyl-CoA | cytosol_0 | 1.1.1.211, 1.1.1.35 | Pseudomonas_E_sp._S3_bc03__testmultiplegenomes.RAST.CDS.2432 or Pseudomonas_E_sp._S3_bc03__testmultiplegenomes.RAST.CDS.4870 or Pseudomonas_E_sp._S3_bc03__testmultiplegenomes.RAST.CDS.874 or Pseudomonas_E_sp._S3_bc03__testmultiplegenomes.RAST.CDS.873 | -
butanoyl CoA acetyl CoA C butanoyltransferase | Acetyl-CoA + Butyryl-CoA <=> CoA + 3-Oxohexanoyl-CoA | cytosol_0 | 2.3.1.16, 2.3.1.9 | (Pseudomonas_E_sp._S3_bc03__testmultiplegenomes.RAST.CDS.2010 or Pseudomonas_E_sp._S3_bc03__testmultiplegenomes.RAST.CDS.4871 or Pseudomonas_E_sp._S3_bc03__testmultiplegenomes.RAST.CDS.4653 or Pseudomonas_E_sp._S3_bc03__testmultiplegenomes.RAST.CDS.875) or (Pseudomonas_E_sp._S3_bc03__testmultiplegenomes.RAST.CDS.448 or Pseudomonas_E_sp._S3_bc03__testmultiplegenomes.RAST.CDS.875) or Pseudomonas_E_sp._S3_bc03__testmultiplegenomes.RAST.CDS.5971 | -
(S)-Hydroxyhexanoyl-CoA hydro-lyase | (S)-Hydroxyhexanoyl-CoA <=> H2O + (2E)-Hexenoyl-CoA | cytosol_0 | 4.2.1.-, 4.2.1.17, 4.2.1.74 | Pseudomonas_E_sp._S3_bc03__testmultiplegenomes.RAST.CDS.5969 or (Pseudomonas_E_sp._S3_bc03__testmultiplegenomes.RAST.CDS.873 or Pseudomonas_E_sp._S3_bc03__testmultiplegenomes.RAST.CDS.874 or Pseudomonas_E_sp._S3_bc03__testmultiplegenomes.RAST.CDS.250 or Pseudomonas_E_sp._S3_bc03__testmultiplegenomes.RAST.CDS.4870 or Pseudomonas_E_sp._S3_bc03__testmultiplegenomes.RAST.CDS.4144 or Pseudomonas_E_sp._S3_bc03__testmultiplegenomes.RAST.CDS.2432) | -
Hexanoyl-CoA:acetyl-CoA C-acyltransferase | Acetyl-CoA + Hexanoyl-CoA <=> CoA + 3-Oxooctanoyl-CoA | cytosol_0 | 2.3.1.16 | (Pseudomonas_E_sp._S3_bc03__testmultiplegenomes.RAST.CDS.4653 or Pseudomonas_E_sp._S3_bc03__testmultiplegenomes.RAST.CDS.4871 or Pseudomonas_E_sp._S3_bc03__testmultiplegenomes.RAST.CDS.875 or Pseudomonas_E_sp._S3_bc03__testmultiplegenomes.RAST.CDS.2010) or Pseudomonas_E_sp._S3_bc03__testmultiplegenomes.RAST.CDS.5971 | -
(S)-Hydroxydecanoyl-CoA hydro-lyase | (S)-Hydroxydecanoyl-CoA <=> H2O + (2E)-Decenoyl-CoA | cytosol_0 | 4.2.1.17, 4.2.1.74 | (Pseudomonas_E_sp._S3_bc03__testmultiplegenomes.RAST.CDS.873 or Pseudomonas_E_sp._S3_bc03__testmultiplegenomes.RAST.CDS.874 or Pseudomonas_E_sp._S3_bc03__testmultiplegenomes.RAST.CDS.250 or Pseudomonas_E_sp._S3_bc03__testmultiplegenomes.RAST.CDS.4870 or Pseudomonas_E_sp._S3_bc03__testmultiplegenomes.RAST.CDS.2432 or Pseudomonas_E_sp._S3_bc03__testmultiplegenomes.RAST.CDS.4144) or Pseudomonas_E_sp._S3_bc03__testmultiplegenomes.RAST.CDS.5969 | -
(S)-3-Hydroxydodecanoyl-CoA hydro-lyase | (S)-3-Hydroxydodecanoyl-CoA <=> H2O + (2E)-Dodecenoyl-CoA | cytosol_0 | 4.2.1.17, 4.2.1.74 | (Pseudomonas_E_sp._S3_bc03__testmultiplegenomes.RAST.CDS.2432 or Pseudomonas_E_sp._S3_bc03__testmultiplegenomes.RAST.CDS.4144 or Pseudomonas_E_sp._S3_bc03__testmultiplegenomes.RAST.CDS.250 or Pseudomonas_E_sp._S3_bc03__testmultiplegenomes.RAST.CDS.4870 or Pseudomonas_E_sp._S3_bc03__testmultiplegenomes.RAST.CDS.874 or Pseudomonas_E_sp._S3_bc03__testmultiplegenomes.RAST.CDS.873) or Pseudomonas_E_sp._S3_bc03__testmultiplegenomes.RAST.CDS.5969 | -
Octanoyl-CoA:acetyl-CoA C-acyltransferase | Acetyl-CoA + Octanoyl-CoA <=> CoA + 3-Oxodecanoyl-CoA | cytosol_0 | 2.3.1.16 | (Pseudomonas_E_sp._S3_bc03__testmultiplegenomes.RAST.CDS.4653 or Pseudomonas_E_sp._S3_bc03__testmultiplegenomes.RAST.CDS.4871 or Pseudomonas_E_sp._S3_bc03__testmultiplegenomes.RAST.CDS.875 or Pseudomonas_E_sp._S3_bc03__testmultiplegenomes.RAST.CDS.2010) or (Pseudomonas_E_sp._S3_bc03__testmultiplegenomes.RAST.CDS.4871 or Pseudomonas_E_sp._S3_bc03__testmultiplegenomes.RAST.CDS.4653 or Pseudomonas_E_sp._S3_bc03__testmultiplegenomes.RAST.CDS.875 or Pseudomonas_E_sp._S3_bc03__testmultiplegenomes.RAST.CDS.2010) or Pseudomonas_E_sp._S3_bc03__testmultiplegenomes.RAST.CDS.5971 | -
myristoyl-CoA:acetylCoA C-myristoyltransferase | Acetyl-CoA + Myristoyl-CoA <=> CoA + 3-Oxopalmitoyl-CoA | cytosol_0 | 2.3.1.155, 2.3.1.16 | (Pseudomonas_E_sp._S3_bc03__testmultiplegenomes.RAST.CDS.2010 or Pseudomonas_E_sp._S3_bc03__testmultiplegenomes.RAST.CDS.4653 or Pseudomonas_E_sp._S3_bc03__testmultiplegenomes.RAST.CDS.4871 or Pseudomonas_E_sp._S3_bc03__testmultiplegenomes.RAST.CDS.875) or Pseudomonas_E_sp._S3_bc03__testmultiplegenomes.RAST.CDS.5971 | -
(S)-Hydroxyoctanoyl-CoA hydro-lyase | (S)-Hydroxyoctanoyl-CoA <=> H2O + (2E)-Octenoyl-CoA | cytosol_0 | 4.2.1.17, 4.2.1.74 | (Pseudomonas_E_sp._S3_bc03__testmultiplegenomes.RAST.CDS.874 or Pseudomonas_E_sp._S3_bc03__testmultiplegenomes.RAST.CDS.873 or Pseudomonas_E_sp._S3_bc03__testmultiplegenomes.RAST.CDS.2432 or Pseudomonas_E_sp._S3_bc03__testmultiplegenomes.RAST.CDS.4144 or Pseudomonas_E_sp._S3_bc03__testmultiplegenomes.RAST.CDS.250 or Pseudomonas_E_sp._S3_bc03__testmultiplegenomes.RAST.CDS.4870) or Pseudomonas_E_sp._S3_bc03__testmultiplegenomes.RAST.CDS.5969 | -
Decanoyl-CoA:acetyl-CoA C-acyltransferase | Acetyl-CoA + Decanoyl-CoA <=> CoA + 3-Oxododecanoyl-CoA | cytosol_0 | 2.3.1.16 | (Pseudomonas_E_sp._S3_bc03__testmultiplegenomes.RAST.CDS.2010 or Pseudomonas_E_sp._S3_bc03__testmultiplegenomes.RAST.CDS.4653 or Pseudomonas_E_sp._S3_bc03__testmultiplegenomes.RAST.CDS.4871 or Pseudomonas_E_sp._S3_bc03__testmultiplegenomes.RAST.CDS.875) or (Pseudomonas_E_sp._S3_bc03__testmultiplegenomes.RAST.CDS.875 or Pseudomonas_E_sp._S3_bc03__testmultiplegenomes.RAST.CDS.4871 or Pseudomonas_E_sp._S3_bc03__testmultiplegenomes.RAST.CDS.4653 or Pseudomonas_E_sp._S3_bc03__testmultiplegenomes.RAST.CDS.2010) or Pseudomonas_E_sp._S3_bc03__testmultiplegenomes.RAST.CDS.5971 | -
Palmitoyl-CoA hydrolase | H2O + Palmitoyl-CoA => CoA + H+ + Palmitate | cytosol_0 | 3.1.2.2, 3.1.2.22 | Pseudomonas_E_sp._S3_bc03__testmultiplegenomes.RAST.CDS.3613 | -
(S)-3-Hydroxytetradecanoyl-CoA hydro-lyase | (S)-3-Hydroxytetradecanoyl-CoA <=> H2O + (2E)-Tetradecenoyl-CoA | cytosol_0 | 4.2.1.17, 4.2.1.74 | (Pseudomonas_E_sp._S3_bc03__testmultiplegenomes.RAST.CDS.873 or Pseudomonas_E_sp._S3_bc03__testmultiplegenomes.RAST.CDS.874 or Pseudomonas_E_sp._S3_bc03__testmultiplegenomes.RAST.CDS.4870 or Pseudomonas_E_sp._S3_bc03__testmultiplegenomes.RAST.CDS.250 or Pseudomonas_E_sp._S3_bc03__testmultiplegenomes.RAST.CDS.2432 or Pseudomonas_E_sp._S3_bc03__testmultiplegenomes.RAST.CDS.4144) or Pseudomonas_E_sp._S3_bc03__testmultiplegenomes.RAST.CDS.5969 | -
Lauroyl-CoA:acetyl-CoA C-acyltransferase | Acetyl-CoA + Lauroyl-CoA <=> CoA + 3-Oxotetradecanoyl-CoA | cytosol_0 | 2.3.1.16 | (Pseudomonas_E_sp._S3_bc03__testmultiplegenomes.RAST.CDS.875 or Pseudomonas_E_sp._S3_bc03__testmultiplegenomes.RAST.CDS.4653 or Pseudomonas_E_sp._S3_bc03__testmultiplegenomes.RAST.CDS.4871 or Pseudomonas_E_sp._S3_bc03__testmultiplegenomes.RAST.CDS.2010) or (Pseudomonas_E_sp._S3_bc03__testmultiplegenomes.RAST.CDS.875 or Pseudomonas_E_sp._S3_bc03__testmultiplegenomes.RAST.CDS.4871 or Pseudomonas_E_sp._S3_bc03__testmultiplegenomes.RAST.CDS.4653 or Pseudomonas_E_sp._S3_bc03__testmultiplegenomes.RAST.CDS.2010) or Pseudomonas_E_sp._S3_bc03__testmultiplegenomes.RAST.CDS.5971 | -

Genes: Pseudomonas_E_sp._S3_bc03__testmultiplegenomes.RAST.CDS.873, Pseudomonas_E_sp._S3_bc03__testmultiplegenomes.RAST.CDS.874, Pseudomonas_E_sp._S3_bc03__testmultiplegenomes.RAST.CDS.4870, Pseudomonas_E_sp._S3_bc03__testmultiplegenomes.RAST.CDS.250, Pseudomonas_E_sp._S3_bc03__testmultiplegenomes.RAST.CDS.4144, Pseudomonas_E_sp._S3_bc03__testmultiplegenomes.RAST.CDS.2432, Pseudomonas_E_sp._S3_bc03__testmultiplegenomes.RAST.CDS.5969, Pseudomonas_E_sp._S3_bc03__testmultiplegenomes.RAST.CDS.2010, Pseudomonas_E_sp._S3_bc03__testmultiplegenomes.RAST.CDS.4871, Pseudomonas_E_sp._S3_bc03__testmultiplegenomes.RAST.CDS.4653, Pseudomonas_E_sp._S3_bc03__testmultiplegenomes.RAST.CDS.875, Pseudomonas_E_sp._S3_bc03__testmultiplegenomes.RAST.CDS.448, Pseudomonas_E_sp._S3_bc03__testmultiplegenomes.RAST.CDS.5971, Pseudomonas_E_sp._S3_bc03__testmultiplegenomes.RAST.CDS.3613

Subsystem: Fatty acid elongation